One subsystem of Published model iNJ661, a genome-scale metabolic model of Mycobacterium tuberculosis H37Rv: 1 reaction and 1 gene.
The model file names no subsystems; reactions are grouped by the subsystem or pathway that their identifiers have in BiGG, VMH, KEGG or MetaCyc, so a group may be only a fragment of its pathway.

1. glutamate-1-semialdehyde aminotransferase
   L-Glutamate 1-semialdehyde → 5-Amino-4-oxopentanoate  (cytosol)
   Genes: hemL [Rv0524]

Subsystem: Heme synthesis